One subsystem of SRR9206497.asm1 (Gibbons-Lab/2021_microbiome_course_data), a genome-scale metabolic model of an organism or community that the file does not name: 10 reactions and 6 genes.
The model file names no subsystems; reactions are grouped by the subsystem or pathway that their identifiers have in BiGG, VMH, KEGG or MetaCyc, so a group may be only a fragment of its pathway.

1. DGTP:pyruvate 2-O-phosphotransferase, cytosol, EC 2.7.1.40
   DGDP + H+ + Phosphoenolpyruvate => DGTP + Pyruvate  (cytosol)
   Genes: k141_45_159

2. ANTDR
   ATP + Reduced FMN => DATP + FMN C17H19N4O9P + H2O  (cytosol)
   Genes: k141_36_41

3. AP3S
   ADP + ATP + 4 H+ => P1,P3-Bis(5-adenosyl) triphosphate + Diphosphate  (cytosol)
   Genes: k141_108_67

4. TPHAP
   H2O + P1,P3-Bis(5-adenosyl) triphosphate => ADP + AMP + 5 H+  (cytosol)

5. Deoxyguanosine kinase, EC 2.7.1.113, 2.7.1.145, 2.7.1.74
   ATP + Deoxyguanosine => ADP + DGMP + H+  (cytosol)
   Genes: k141_78_20

6. GDPDPKE
   ATP + GTP + 6 H+ => AMP + PppGpp  (cytosol)
   Genes: k141_92_22

7. PPGPPDPE
   H2O + PppGpp => GTP + 7 H+ + Diphosphate  (cytosol)
   Genes: k141_92_22

8. Nucleoside diphosphate kinase  ATPIDP, EC 2.7.4.6
   ATP + IDP <=> ADP + ITP  (cytosol)
   Genes: k141_0_32

9. RNTR2_2
   Reduced FMN + GTP => DGTP + FMN C17H19N4O9P + H2O  (cytosol)
   Genes: k141_36_41

10. DATP:pyruvate O2-phosphotransferase Purine metabolism EC:2.7.1.40
   DADP + H+ + Phosphoenolpyruvate => DATP + Pyruvate  (cytosol)
   Genes: k141_45_159

Subsystem: Purine metabolism